One subsystem of 120 (SBRG/bigg_models), a genome-scale metabolic model of an organism or community that the file does not name: 10 reactions and 13 genes.

- L-Alanine ⇌ D-Alanine in the cytosol. Alanine racemase (EC 5.1.1.1), encoded by c1639 or c5028.
- FAD + D-Alanine + H2O → FADH2 + Ammonium + Pyruvate in the cytosol. D-Amino acid dehydrogenase (EC 1.4.99.1), encoded by c1638.
- L-Alanine + 2-Oxoglutarate ⇌ L-Glutamate + Pyruvate in the cytosol. L-alanine transaminase (EC 2.6.1.2), encoded by c2831 or c2916.
- L-Aspartate + 2-Oxoglutarate ⇌ Oxaloacetate + L-Glutamate in the cytosol. Aspartate transaminase (EC 2.6.1.1), encoded by c1070.
- H2O + L-Asparagine → L-Aspartate + Ammonium in the periplasm. L-asparaginase (EC 3.5.1.1, 3.5.1.38, 3.5.5.4), encoded by c3543.
- L-Alanine + 3-Methyl-2-oxobutanoate → Pyruvate + L-Valine in the cytosol. VPAMT, encoded by c4393.
- L-Asparagine + H2O → L-Aspartate + Ammonium in the cytosol. L-asparaginase (EC 3.5.1.1, 3.5.1.38, 3.5.5.4), encoded by c2171 or c0913.
- H2O + ATP + L-Aspartate + L-Glutamine → L-Asparagine + L-Glutamate + AMP + H+ + Diphosphate in the cytosol. Asparagine synthase (glutamine-hydrolysing) (EC 6.3.5.4), encoded by c0749.
- ATP + Ammonium + L-Aspartate → L-Asparagine + AMP + Diphosphate + H+ in the cytosol. Asparagine synthetase (EC 6.3.1.1, 6.3.5.4), encoded by c4672.
- L-Aspartate → Ammonium + Fumarate in the cytosol. L-aspartase (EC 4.3.1.1), encoded by c5222.

Subsystem: Alanine and Aspartate Metabolism